m2GEM (ssbio/Alveolar-Macrophage): Transport reactions (part 12 of 14)
Organism: Homo sapiens
2625 reactions and 506 genes.

- H+ [extracellular] + Tryptophanyl-Phenylalanine [extracellular] <-> H+ [cytosol] + Tryptophanyl-Phenylalanine [cytosol]. Transport of TrpPhe, Extracellular, encoded by SLC15A1 or SLC15A2.
- H+ [extracellular] + Tryptophanyl-Prolyl-Glycine [extracellular] <-> H+ [cytosol] + Tryptophanyl-Prolyl-Glycine [cytosol]. Transport of TrpProGly, Extracellular, encoded by SLC15A1 or SLC15A2.
- H+ [extracellular] + Tryptophanyl-Prolyl-Leucine [extracellular] <-> H+ [cytosol] + Tryptophanyl-Prolyl-Leucine [cytosol]. Transport of TrpProLeu, Extracellular, encoded by SLC15A1 or SLC15A2.
- H+ [extracellular] + Tryptophanyl-Prolyl-Valine [extracellular] <-> H+ [cytosol] + Tryptophanyl-Prolyl-Valine [cytosol]. Transport of TrpProVal, Extracellular, encoded by SLC15A1 or SLC15A2.
- H+ [extracellular] + Tryptophanyl-Seryl-Tyrosine [extracellular] <-> H+ [cytosol] + Tryptophanyl-Seryl-Tyrosine [cytosol]. Transport of TrpSerTyr, Extracellular, encoded by SLC15A1 or SLC15A2.
- H+ [extracellular] + Tryptophanyl-Threonyl-Glutamate [extracellular] <-> H+ [cytosol] + Tryptophanyl-Threonyl-Glutamate [cytosol]. Transport of TrpThrGlu, Extracellular, encoded by SLC15A1 or SLC15A2.
- H+ [extracellular] + Tryptophanyl-Threonyl-Isoleucine [extracellular] <-> H+ [cytosol] + Tryptophanyl-Threonyl-Isoleucine [cytosol]. Transport of TrpThrIle, Extracellular, encoded by SLC15A1 or SLC15A2.
- H+ [extracellular] + Tryptophanyl-Threonyl-Tyrosine [extracellular] <-> H+ [cytosol] + Tryptophanyl-Threonyl-Tyrosine [cytosol]. Transport of TrpThrTyr, Extracellular, encoded by SLC15A1 or SLC15A2.
- H+ [extracellular] + Tryptophanyl-Tyrosyl-Glutamine [extracellular] <-> H+ [cytosol] + Tryptophanyl-Tyrosyl-Glutamine [cytosol]. Transport of TrpTyrGln, Extracellular, encoded by SLC15A1 or SLC15A2.
- H+ [extracellular] + Tryptophanyl-Tyrosyl-Tyrosine [extracellular] <-> H+ [cytosol] + Tryptophanyl-Tyrosyl-Tyrosine [cytosol]. Transport of Trptyrtyr, Extracellular, encoded by SLC15A1 or SLC15A2.
- H+ [extracellular] + Tryptophanyl-Valyl-Aspartate [extracellular] <-> H+ [cytosol] + Tryptophanyl-Valyl-Aspartate [cytosol]. Transport of TrpValAsp, Extracellular, encoded by SLC15A1 or SLC15A2.
- H+ [extracellular] + Tyrosyl-Alanine [extracellular] <-> H+ [cytosol] + Tyrosyl-Alanine [cytosol]. Transport of TyrAla, Extracellular, encoded by SLC15A1 or SLC15A2.
- H+ [extracellular] + Tyrosyl-Alaninyl-Phenylalanine [extracellular] <-> H+ [cytosol] + Tyrosyl-Alaninyl-Phenylalanine [cytosol]. Transport of TyrAlaPhe, Extracellular, encoded by SLC15A1 or SLC15A2.
- H+ [extracellular] + Tyrosyl-Arginyl-Glutamate [extracellular] <-> H+ [cytosol] + Tyrosyl-Arginyl-Glutamate [cytosol]. Transport of TyrArgGlu, Extracellular, encoded by SLC15A1 or SLC15A2.
- H+ [extracellular] + Tyrosyl-Arginyl-Serine [extracellular] <-> H+ [cytosol] + Tyrosyl-Arginyl-Serine [cytosol]. Transport of TyrArgSer, Extracellular, encoded by SLC15A1 or SLC15A2.
- H+ [extracellular] + Tyrosyl-Aspartyl-Arginine [extracellular] <-> H+ [cytosol] + Tyrosyl-Aspartyl-Arginine [cytosol]. Transport of TyrAspArg, Extracellular, encoded by SLC15A1 or SLC15A2.
- H+ [extracellular] + Tyrosyl-Cysteinyl-Glycine [extracellular] <-> H+ [cytosol] + Tyrosyl-Cysteinyl-Glycine [cytosol]. Transport of TyrCysGly, Extracellular, encoded by SLC15A1 or SLC15A2.
- H+ [extracellular] + Tyrosyl-Cysteinyl-Threonine [extracellular] <-> H+ [cytosol] + Tyrosyl-Cysteinyl-Threonine [cytosol]. Transport of TyrCysThr, Extracellular, encoded by SLC15A1 or SLC15A2.
- H+ [extracellular] + Tyrosyl-Glutamate [extracellular] <-> H+ [cytosol] + Tyrosyl-Glutamate [cytosol]. Transport of TyrGlu, Extracellular, encoded by SLC15A1 or SLC15A2.
- H+ [extracellular] + Tyrosyl-Leucyl-Arginine [extracellular] <-> H+ [cytosol] + Tyrosyl-Leucyl-Arginine [cytosol]. Transport of TyrLeuArg, Extracellular, encoded by SLC15A1 or SLC15A2.
- H+ [extracellular] + Tyrosyl-Phenylalanyl-Tyrosine [extracellular] <-> H+ [cytosol] + Tyrosyl-Phenylalanyl-Tyrosine [cytosol]. Transport of TyrPheTyr, Extracellular, encoded by SLC15A1 or SLC15A2.
- H+ [extracellular] + Tyrosyl-Threonine [extracellular] <-> H+ [cytosol] + Tyrosyl-Threonine [cytosol]. Transport of TyrThr, Extracellular, encoded by SLC15A1 or SLC15A2.
- H+ [extracellular] + Tyrosyl-Tryptophanyl-Phenylalanine [extracellular] <-> H+ [cytosol] + Tyrosyl-Tryptophanyl-Phenylalanine [cytosol]. Transport of TyrTrpPhe, Extracellular, encoded by SLC15A1 or SLC15A2.
- H+ [extracellular] + Tyrosyl-Tyrosine [extracellular] <-> H+ [cytosol] + Tyrosyl-Tyrosine [cytosol]. Transport of Tyrtyr, Extracellular, encoded by SLC15A1 or SLC15A2.
- H+ [extracellular] + Tyrosyl-Valyl-Methionine [extracellular] <-> H+ [cytosol] + Tyrosyl-Valyl-Methionine [cytosol]. Transport of TyrValMet, Extracellular, encoded by SLC15A1 or SLC15A2.
- H+ [extracellular] + Valyl-Arginyl-Glycine [extracellular] <-> H+ [cytosol] + Valyl-Arginyl-Glycine [cytosol]. Transport of ValArgGly, Extracellular, encoded by SLC15A1 or SLC15A2.
- H+ [extracellular] + Valyl-Histidyl-Asparagine [extracellular] <-> H+ [cytosol] + Valyl-Histidyl-Asparagine [cytosol]. Transport of ValHisAsn, Extracellular, encoded by SLC15A1 or SLC15A2.
- H+ [extracellular] + Valyl-Leucyl-Phenylalanine [extracellular] <-> H+ [cytosol] + Valyl-Leucyl-Phenylalanine [cytosol]. Transport of ValLeuPhe, Extracellular, encoded by SLC15A1 or SLC15A2.
- H+ [extracellular] + Valyl-Lysyl-Tyrosine [extracellular] <-> H+ [cytosol] + Valyl-Lysyl-Tyrosine [cytosol]. Transport of ValLysTyr, Extracellular, encoded by SLC15A1 or SLC15A2.
- H+ [extracellular] + Valyl-Phenylalanyl-Arginine [extracellular] <-> H+ [cytosol] + Valyl-Phenylalanyl-Arginine [cytosol]. Transport of ValPheArg, Extracellular, encoded by SLC15A1 or SLC15A2.
- H+ [extracellular] + Valyl-Prolyl-Tryptophan [extracellular] <-> H+ [cytosol] + Valyl-Prolyl-Tryptophan [cytosol]. Transport of ValProTrp, Extracellular, encoded by SLC15A1 or SLC15A2.
- H+ [extracellular] + Valyl-Seryl-Arginine [extracellular] <-> H+ [cytosol] + Valyl-Seryl-Arginine [cytosol]. Transport of ValSerArg, Extracellular, encoded by SLC15A1 or SLC15A2.
- H+ [extracellular] + Valyl-Tryptophanyl-Phenylalanine [extracellular] <-> H+ [cytosol] + Valyl-Tryptophanyl-Phenylalanine [cytosol]. Transport of ValTrpPhe, Extracellular, encoded by SLC15A1 or SLC15A2.
- H+ [extracellular] + Valyl-Tryptophanyl-Valine [extracellular] <-> H+ [cytosol] + Valyl-Tryptophanyl-Valine [cytosol]. Transport of ValTrpVal, Extracellular, encoded by SLC15A1 or SLC15A2.
- H+ [extracellular] + Valyl-Valine [extracellular] <-> H+ [cytosol] + Valyl-Valine [cytosol]. Transport of ValVal, Extracellular, encoded by SLC15A1 or SLC15A2.
- H+ [extracellular] + Tryptophanyl-Glycyl-Aspartate [extracellular] <-> H+ [cytosol] + Tryptophanyl-Glycyl-Aspartate [cytosol]. Transport of TrpGlyAsp, Extracellular, encoded by SLC15A1 or SLC15A2.
- 1-Gamma-Linolenoyl-Cholesterol, Cholesterol-Ester (18:3, Delta 6, 9, 12) [extracellular] <-> 1-Gamma-Linolenoyl-Cholesterol, Cholesterol-Ester (18:3, Delta 6, 9, 12) [cytosol]. Transport of 1-Gamma-Linolenoyl-Cholesterol, Cholesterol-Ester (18:3, Delta 6, 9, 12), no gene assigned.
- 1-Gamma-Linolenoyl-Cholesterol, Cholesterol-Ester (18:3, Delta 6, 9, 12) [cytosol] <-> 1-Gamma-Linolenoyl-Cholesterol, Cholesterol-Ester (18:3, Delta 6, 9, 12) [lysosome]. Intracellular Transport of 1-Gamma-Linolenoyl-Cholesterol, Cholesterol-Ester (18:3, Delta 6, 9, 12), no gene assigned.
- 1-Linoleoyl-Cholesterol, Cholesterol-Ester (18:2, Delta 9, 12) [extracellular] <-> 1-Linoleoyl-Cholesterol, Cholesterol-Ester (18:2, Delta 9, 12) [cytosol]. Transport of 1-Gamma-Linolenoyl-Cholesterol, Cholesterol-Ester (18:2, Delta 9, 12), no gene assigned.
- 1-Linoleoyl-Cholesterol, Cholesterol-Ester (18:2, Delta 9, 12) [cytosol] <-> 1-Linoleoyl-Cholesterol, Cholesterol-Ester (18:2, Delta 9, 12) [lysosome]. Intracellular Transport of 1-Linoleoyl-Cholesterol, Cholesterol-Ester (18:2, Delta 9, 12), no gene assigned.
- 1-Vaccenoyl-Cholesterol, Cholesterol-Ester (18:1, Delta 11) [extracellular] <-> 1-Vaccenoyl-Cholesterol, Cholesterol-Ester (18:1, Delta 11) [cytosol]. Transport of 1-Vaccenoyl-Cholesterol, Cholesterol-Ester (18:1, Delta 11), no gene assigned.
- 1-Vaccenoyl-Cholesterol, Cholesterol-Ester (18:1, Delta 11) [cytosol] <-> 1-Vaccenoyl-Cholesterol, Cholesterol-Ester (18:1, Delta 11) [lysosome]. Intracellular Transport of 1-Vaccenoyl-Cholesterol, Cholesterol-Ester (18:1, Delta 11), no gene assigned.
- 1-Timnodnoyl-Cholesterol, Cholesterol-Ester (20:5, Delta 5,8,11,14,17) [extracellular] <-> 1-Timnodnoyl-Cholesterol, Cholesterol-Ester (20:5, Delta 5,8,11,14,17) [cytosol]. Transport of 1-Timnodnoyl-Cholesterol, Cholesterol-Ester (20:5, Delta 5, 8, 11, 14, 17), no gene assigned.
- 1-Timnodnoyl-Cholesterol, Cholesterol-Ester (20:5, Delta 5,8,11,14,17) [cytosol] <-> 1-Timnodnoyl-Cholesterol, Cholesterol-Ester (20:5, Delta 5,8,11,14,17) [lysosome]. Intracellular Transport of 1-Timnodnoyl-Cholesterol, Cholesterol-Ester (20:5, Delta 5, 8, 11, 14, 17), no gene assigned.
- Cholesteryl Arachidonate, Cholesterol-Ester (20:4, Delta 5,8,11,14) [extracellular] <-> Cholesteryl Arachidonate, Cholesterol-Ester (20:4, Delta 5,8,11,14) [cytosol]. Transport of Cholesteryl Arachidonate, Cholesterol-Ester (20:4, Delta 5, 8, 11, 14), no gene assigned.
- Cholesteryl Arachidonate, Cholesterol-Ester (20:4, Delta 5,8,11,14) [cytosol] <-> Cholesteryl Arachidonate, Cholesterol-Ester (20:4, Delta 5,8,11,14) [lysosome]. Intracellular Transport of Cholesteryl Arachidonate, Cholesterol-Ester (20:4, Delta 5, 8, 11, 14), no gene assigned.
- Cholesteryl Docosahexanoate, Cholesterol-Ester (22:6, Delta 4,7,10,13,16,19) [extracellular] <-> Cholesteryl Docosahexanoate, Cholesterol-Ester (22:6, Delta 4,7,10,13,16,19) [cytosol]. Transport of Cholesteryl Docosahexanoate, Cholesterol-Ester (22:6, Delta 4, 7, 10, 13, 16, 19), no gene assigned.
- Cholesteryl Docosahexanoate, Cholesterol-Ester (22:6, Delta 4,7,10,13,16,19) [cytosol] <-> Cholesteryl Docosahexanoate, Cholesterol-Ester (22:6, Delta 4,7,10,13,16,19) [lysosome]. Intracellular Transport of Cholesteryl Docosahexanoate, Cholesterol-Ester (22:6, Delta 4, 7, 10, 13, 16, 19), no gene assigned.
- Succinyl Carnitine [extracellular] <-> Succinyl Carnitine [cytosol]. Transport of Succinyl Carnitine, no gene assigned. PMID 9266369.
- Suberyl Carnitine [extracellular] <-> Suberyl Carnitine [cytosol]. Transport of Suberyl Carnitine, no gene assigned. PMID 6959231.
- glycogenin G4G4 [cytosol] <-> glycogenin G4G4 [extracellular]. Transport of Phosphorylase-Limit Dextrin, no gene assigned.
- 3alpha,7alpha-dihydroxy-5beta-cholestanate [cytosol] + ATP [cytosol] + H2O [cytosol] -> ADP [cytosol] + H+ [cytosol] + Pi [cytosol] + 3alpha,7alpha-dihydroxy-5beta-cholestanate [extracellular]. Transport of 3Alpha, 7Alpha-Dihydroxy-5Beta-Cholestanate, Active Transport, encoded by ABCB11 or ABCC3 or ABCC11. PMID 19498215.
- 3alpha,7alpha-dihydroxy-5beta-cholestanate [cytosol] + Na+ [cytosol] <-> Na+ [extracellular] + 3alpha,7alpha-dihydroxy-5beta-cholestanate [extracellular]. Transport of 3Alpha, 7Alpha-Dihydroxy-5Beta-Cholestanate, Sodium Symport, encoded by SLC10A1. PMID 19498215.
- 3alpha,7alpha,12alpha-trihydroxy-5beta-cholestanate [cytosol] + ATP [cytosol] + H2O [cytosol] -> ADP [cytosol] + H+ [cytosol] + Pi [cytosol] + 3alpha,7alpha,12alpha-trihydroxy-5beta-cholestanate [extracellular]. Transport of 3Alpha, 7Alpha, 12Alpha-Trihydroxy-5Beta-Cholestanoate, Active Transport, encoded by ABCB11 or ABCC3 or ABCC11. PMID 19498215.
- 3alpha,7alpha,12alpha-trihydroxy-5beta-cholestanate [cytosol] + Na+ [cytosol] <-> Na+ [extracellular] + 3alpha,7alpha,12alpha-trihydroxy-5beta-cholestanate [extracellular]. Transport of 3Alpha, 7Alpha, 12Alpha-Trihydroxy-5Beta-Cholestanoate, Sodium Symport, encoded by SLC10A1. PMID 19498215.
- 5beta-cholestane-3alpha,7alpha,26-triol [cytosol] + ATP [cytosol] + H2O [cytosol] -> ADP [cytosol] + H+ [cytosol] + Pi [cytosol] + 5beta-cholestane-3alpha,7alpha,26-triol [extracellular]. Transport of 5Beta-Cholestane-3Alpha, 7Alpha, 26-Triol, Active Transport, encoded by ABCB11 or ABCC3 or ABCC11. PMID 19498215.
- 5beta-cholestane-3alpha,7alpha,26-triol [cytosol] + Na+ [cytosol] <-> Na+ [extracellular] + 5beta-cholestane-3alpha,7alpha,26-triol [extracellular]. Transport of 5Beta-Cholestane-3Alpha, 7Alpha, 26-Triol, Sodium Symport, encoded by SLC10A1. PMID 19498215.
- 7alpha-hydroxycholest-4-en-3-one [cytosol] + ATP [cytosol] + H2O [cytosol] -> ADP [cytosol] + H+ [cytosol] + Pi [cytosol] + 7alpha-hydroxycholest-4-en-3-one [extracellular]. Transport of 7Alpha-Hydroxycholest-4-En-3-One, Active Transport, encoded by ABCB11 or ABCC3 or ABCC11. PMID 19498215.
- 7alpha-hydroxycholest-4-en-3-one [cytosol] + Na+ [cytosol] <-> Na+ [extracellular] + 7alpha-hydroxycholest-4-en-3-one [extracellular]. Transport of 7Alpha-Hydroxycholest-4-En-3-One, Sodium Symport, encoded by SLC10A1. PMID 19498215.
- 7alpha,12alpha-dihydroxycholest-4-en-3-one [cytosol] + ATP [cytosol] + H2O [cytosol] -> ADP [cytosol] + H+ [cytosol] + Pi [cytosol] + 7alpha,12alpha-dihydroxycholest-4-en-3-one [extracellular]. Transport of 7Alpha, 12Alpha-Dihydroxycholest-4-En-3-One, Active Transport, encoded by ABCB11 or ABCC3 or ABCC11. PMID 19498215.
- ATP [cytosol] + H2O [cytosol] + 7-Ketolithocholate [cytosol] -> ADP [cytosol] + H+ [cytosol] + Pi [cytosol] + 7-Ketolithocholate [extracellular]. Transport of 7-Ketolithocholate, Active Transport, encoded by ABCB11 or ABCC3 or ABCC11. PMID 19498215.
- Na+ [cytosol] + 7-Ketolithocholate [cytosol] <-> Na+ [extracellular] + 7-Ketolithocholate [extracellular]. Transport of 7-Ketolithocholate, Sodium Symport, encoded by SLC10A1. PMID 19498215.
- H+ [extracellular] + Glycylleucine [extracellular] -> H+ [cytosol] + Glycylleucine [cytosol]. Transport of Glycylleucine by the Apical Pept1 Amino Acid Transporters, encoded by SLC15A1. PMID 7858848, 14965252, 14977407, 10330047.
- H+ [extracellular] + phenylpyruvate [extracellular] <-> H+ [cytosol] + phenylpyruvate [cytosol]. Transport of Phenylpyruvate via Proton Symport, encoded by SLC16A7 or SLC16A3 or SLC16A1. PMID 4418160.
- H+ [mitochondria] + phenylpyruvate [mitochondria] <-> H+ [cytosol] + phenylpyruvate [cytosol]. Transport of Phenylpyruvate via Proton Symport, Mitochondrial, encoded by MPC1 and MPC2. PMID 22883228, 25748677.
- 1-alkyl-2-lysoglycerol-3-phosphocholine [cytosol] + ATP [cytosol] + H2O [cytosol] -> 1-alkyl-2-lysoglycerol-3-phosphocholine [extracellular] + ADP [cytosol] + H+ [cytosol] + Pi [cytosol]. 1-Alkyl 2-Acylglycerol 3-Phosphocholine Transport (EC 3.6.3.44, 3.6.3.1), encoded by ABCB4 or ATP8B1 or ATP8B2 or ABCA1 or ATP10A. PMID 9070263, 11355874, 25947375.
- ATP [cytosol] + H2O [cytosol] + 15(S)-HETrE [extracellular] -> 15(S)-HETrE [cytosol] + ADP [cytosol] + H+ [cytosol] + Pi [cytosol]. Transport of 15-Hydroxy- (8Z, 11Z, 13E)-Eicosatrienoate, Active, encoded by SLC27A5 or SLC27A6 or SLC27A1 or SLC27A2 or SLC27A3 or SLC27A4. PMID 16868315, 17901542, 16357361, 17495600.
- 2-acetyl-1-alkyl-sn-glycero-3-phosphocholine [cytosol] + ATP [cytosol] + H2O [cytosol] -> 2-acetyl-1-alkyl-sn-glycero-3-phosphocholine [extracellular] + ADP [cytosol] + H+ [cytosol] + Pi [cytosol]. Transport of 1-Alkyl 2-Acteylglycerol 3-Phosphocholine (EC 3.6.3.44, 3.6.3.1), encoded by ABCB4 or ATP8B1 or ATP8B2 or ABCA1 or ATP10A. PMID 9070263, 11355874, 25947375.
- Sm (D18:0/24:1), Sphingomyelin [cytosol] <-> Sm (D18:0/24:1), Sphingomyelin [extracellular]. Transport of Sphingomyelin (D18:0/24:1) (EC 3.6.3.1), no gene assigned. PMID 11581500, 10856719.
- Sm (D18:1/14:0), Sphingomyelin [cytosol] <-> Sm (D18:1/14:0), Sphingomyelin [extracellular]. Transport of Sphingomyelin (D18:1/14:0) (EC 3.6.3.1), no gene assigned. PMID 11581500, 10856719.
- Sm (D18:1/15:0), Sphingomyelin [cytosol] <-> Sm (D18:1/15:0), Sphingomyelin [extracellular]. Transport of Sphingomyelin (D18:1/15:0) (EC 3.6.3.1), no gene assigned. PMID 11581500, 10856719.
- Sm (D18:1/16:0), Sphingomyelin [cytosol] <-> Sm (D18:1/16:0), Sphingomyelin [extracellular]. Transport of Sphingomyelin (D18:1/16:0) (EC 3.6.3.1), no gene assigned. PMID 11581500, 10856719.
- Sm (D18:1/16:1), Sphingomyelin [cytosol] <-> Sm (D18:1/16:1), Sphingomyelin [extracellular]. Transport of Sphingomyelin (D18:1/16:1) (EC 3.6.3.1), no gene assigned. PMID 11581500, 10856719.
- Sm (D18:1/17:0), Sphingomyelin [cytosol] <-> Sm (D18:1/17:0), Sphingomyelin [extracellular]. Transport of Sphingomyelin (D18:1/17:0) (EC 2.3.1.13, 3.6.3.1), no gene assigned. PMID 11581500, 10856719.
- Sm (D18:1/18:0), Sphingomyelin [cytosol] <-> Sm (D18:1/18:0), Sphingomyelin [extracellular]. Transport of Sphingomyelin (D18:1/18:0), no gene assigned. PMID 11581500, 10856719.
- Sm (D18:1/18:1), Sphingomyelin [cytosol] <-> Sm (D18:1/18:1), Sphingomyelin [extracellular]. Transport of Sphingomyelin (D18:1/18:1), no gene assigned. PMID 11581500, 10856719.
- Sm (D18:1/20:0), Sphingomyelin [cytosol] <-> Sm (D18:1/20:0), Sphingomyelin [extracellular]. Transport of Sphingomyelin (D18:1/20:0), no gene assigned. PMID 11581500, 10856719.
- Sm (D18:1/20:1), Sphingomyelin [cytosol] <-> Sm (D18:1/20:1), Sphingomyelin [extracellular]. Transport of Sphingomyelin (D18:1/20:1), no gene assigned. PMID 11581500, 10856719.
- Sm (D18:1/21:0), Sphingomyelin [cytosol] <-> Sm (D18:1/21:0), Sphingomyelin [extracellular]. Transport of Sphingomyelin (D18:1/21:0), no gene assigned. PMID 11581500, 10856719.
- Sm (D18:1/22:0), Sphingomyelin [cytosol] <-> Sm (D18:1/22:0), Sphingomyelin [extracellular]. Transport of Sphingomyelin (D18:1/22:0), no gene assigned. PMID 11581500, 10856719.
- Sm (D18:1/22:1), Sphingomyelin [cytosol] <-> Sm (D18:1/22:1), Sphingomyelin [extracellular]. Transport of Sphingomyelin (D18:1/22:1) (EC 2.3.1.13), no gene assigned. PMID 11581500, 10856719.
- Sm (D18:1/23:0), Sphingomyelin [cytosol] <-> Sm (D18:1/23:0), Sphingomyelin [extracellular]. Transport of Sphingomyelin (D18:1/23:0), no gene assigned. PMID 11581500, 10856719.
- Sm (D18:0/24:0), Sphingomyelin [cytosol] <-> Sm (D18:0/24:0), Sphingomyelin [extracellular]. Transport of Sphingomyelin (D18:0/24:0), no gene assigned. PMID 11581500, 10856719.
- Sm (D18:0/25:0), Sphingomyelin [cytosol] <-> Sm (D18:0/25:0), Sphingomyelin [extracellular]. Transport of Sphingomyelin (D18:0/25:0), no gene assigned. PMID 11581500, 10856719.
- ATP [cytosol] + digalactosylceramidesulfate [cytosol] + H2O [cytosol] -> ADP [cytosol] + digalactosylceramidesulfate [extracellular] + H+ [cytosol] + Pi [cytosol]. Extracellular Transport of Digalactosylceramidesulfate, Active Transport (EC 3.6.3.44), encoded by ABCB1 or ABCC1.
- ATP [cytosol] + H2O [cytosol] + SM pool [cytosol] -> ADP [cytosol] + H+ [cytosol] + Pi [cytosol] + SM pool [extracellular]. Extracellular Transport of Sphingomyeline, Active Transport (EC 3.6.3.44), encoded by ABCB1 or ABCC1.
- ATP [cytosol] + H2O [cytosol] + Sm (D18:0/24:1), Sphingomyelin [cytosol] -> ADP [cytosol] + H+ [cytosol] + Pi [cytosol] + Sm (D18:0/24:1), Sphingomyelin [extracellular]. Transport of Sphingomyelin (D18:0/24:1), Active Transport (EC 3.6.3.44), encoded by ABCB1 or ABCC1.
- ATP [cytosol] + H2O [cytosol] + Sm (D18:1/14:0), Sphingomyelin [cytosol] -> ADP [cytosol] + H+ [cytosol] + Pi [cytosol] + Sm (D18:1/14:0), Sphingomyelin [extracellular]. Transport of Sphingomyelin (D18:1/14:0), Active Transport (EC 3.6.3.44), encoded by ABCB1 or ABCC1.
- ATP [cytosol] + H2O [cytosol] + Sm (D18:1/15:0), Sphingomyelin [cytosol] -> ADP [cytosol] + H+ [cytosol] + Pi [cytosol] + Sm (D18:1/15:0), Sphingomyelin [extracellular]. Transport of Sphingomyelin (D18:1/15:0), Active Transport (EC 3.6.3.44), encoded by ABCB1 or ABCC1.
- ATP [cytosol] + H2O [cytosol] + Sm (D18:1/16:0), Sphingomyelin [cytosol] -> ADP [cytosol] + H+ [cytosol] + Pi [cytosol] + Sm (D18:1/16:0), Sphingomyelin [extracellular]. Transport of Sphingomyelin (D18:1/16:0), Active Transport (EC 3.6.3.44), encoded by ABCB1 or ABCC1.
- ATP [cytosol] + H2O [cytosol] + Sm (D18:1/16:1), Sphingomyelin [cytosol] -> ADP [cytosol] + H+ [cytosol] + Pi [cytosol] + Sm (D18:1/16:1), Sphingomyelin [extracellular]. Transport of Sphingomyelin (D18:1/16:1), Active Transport (EC 3.6.3.44), encoded by ABCB1 or ABCC1.
- ATP [cytosol] + H2O [cytosol] + Sm (D18:1/17:0), Sphingomyelin [cytosol] -> ADP [cytosol] + H+ [cytosol] + Pi [cytosol] + Sm (D18:1/17:0), Sphingomyelin [extracellular]. Transport of Sphingomyelin (D18:1/17:0), Active (EC 3.6.3.44), encoded by ABCB1 or ABCC1.
- ATP [cytosol] + H2O [cytosol] + Sm (D18:1/18:0), Sphingomyelin [cytosol] -> ADP [cytosol] + H+ [cytosol] + Pi [cytosol] + Sm (D18:1/18:0), Sphingomyelin [extracellular]. Transport of Sphingomyelin (D18:1/18:0), Active (EC 3.6.3.44), encoded by ABCB1 or ABCC1.
- ATP [cytosol] + H2O [cytosol] + Sm (D18:1/18:1), Sphingomyelin [cytosol] -> ADP [cytosol] + H+ [cytosol] + Pi [cytosol] + Sm (D18:1/18:1), Sphingomyelin [extracellular]. Transport of Sphingomyelin (D18:1/18:1), Active (EC 3.6.3.44), encoded by ABCB1 or ABCC1.
- ATP [cytosol] + H2O [cytosol] + Sm (D18:1/20:0), Sphingomyelin [cytosol] -> ADP [cytosol] + H+ [cytosol] + Pi [cytosol] + Sm (D18:1/20:0), Sphingomyelin [extracellular]. Transport of Sphingomyelin (D18:1/20:0), Active (EC 3.6.3.44), encoded by ABCB1 or ABCC1.
- ATP [cytosol] + H2O [cytosol] + Sm (D18:1/20:1), Sphingomyelin [cytosol] -> ADP [cytosol] + H+ [cytosol] + Pi [cytosol] + Sm (D18:1/20:1), Sphingomyelin [extracellular]. Transport of Sphingomyelin (D18:1/20:1), Active (EC 3.6.3.44), encoded by ABCB1 or ABCC1.
- ATP [cytosol] + H2O [cytosol] + Sm (D18:1/21:0), Sphingomyelin [cytosol] -> ADP [cytosol] + H+ [cytosol] + Pi [cytosol] + Sm (D18:1/21:0), Sphingomyelin [extracellular]. Transport of Sphingomyelin (D18:1/21:0), Active (EC 3.6.3.44), encoded by ABCB1 or ABCC1.
- ATP [cytosol] + H2O [cytosol] + Sm (D18:1/22:0), Sphingomyelin [cytosol] -> ADP [cytosol] + H+ [cytosol] + Pi [cytosol] + Sm (D18:1/22:0), Sphingomyelin [extracellular]. Transport of Sphingomyelin (D18:1/22:0), Active Transport (EC 3.6.3.44), encoded by ABCB1 or ABCC1.
- ATP [cytosol] + H2O [cytosol] + Sm (D18:1/22:1), Sphingomyelin [cytosol] -> ADP [cytosol] + H+ [cytosol] + Pi [cytosol] + Sm (D18:1/22:1), Sphingomyelin [extracellular]. Transport of Sphingomyelin (D18:1/22:1), Active (EC 3.6.3.44), encoded by ABCB1 or ABCC1.
- ATP [cytosol] + H2O [cytosol] + Sm (D18:1/23:0), Sphingomyelin [cytosol] -> ADP [cytosol] + H+ [cytosol] + Pi [cytosol] + Sm (D18:1/23:0), Sphingomyelin [extracellular]. Transport of Sphingomyelin (D18:1/23:0), Active (EC 3.6.3.44), encoded by ABCB1 or ABCC1.
- ATP [cytosol] + H2O [cytosol] + Sm (D18:0/24:0), Sphingomyelin [cytosol] -> ADP [cytosol] + H+ [cytosol] + Pi [cytosol] + Sm (D18:0/24:0), Sphingomyelin [extracellular]. Transport of Sphingomyelin (D18:0/24:0), Active Transport (EC 3.6.3.44), encoded by ABCB1 or ABCC1.
- ATP [cytosol] + H2O [cytosol] + Sm (D18:0/25:0), Sphingomyelin [cytosol] -> ADP [cytosol] + H+ [cytosol] + Pi [cytosol] + Sm (D18:0/25:0), Sphingomyelin [extracellular]. Transport of Sphingomyelin (D18:0/25:0), Active Transport (EC 3.6.3.44), encoded by ABCB1 or ABCC1.
- 7Z,10Z-Hexadecadienoic Acid [mitochondria] + H+ [inner mitochondria] -> H+ [mitochondria] + 7Z,10Z-Hexadecadienoic Acid [cytosol]. Transport of 7Z, 10Z-Hexadecadienoic Acid into Cytosol, encoded by UCP1. PMID 20388489, 18628202, 11446442, 10428973.
- (Z,Z,Z)-7,10,13-Hexadecatrienoic Acid [mitochondria] + H+ [inner mitochondria] -> H+ [mitochondria] + (Z,Z,Z)-7,10,13-Hexadecatrienoic Acid [cytosol]. Transport of 7, 10, 13-Hexadecatrienoic Acid into Cytosol, encoded by UCP1. PMID 20388489, 18628202, 11446442, 10428973.
- Trans-Delta-2-Heptadecanoic Acid [mitochondria] + H+ [inner mitochondria] -> H+ [mitochondria] + Trans-Delta-2-Heptadecanoic Acid [cytosol]. Transport of Trans-Delta-2-Heptadecanoic Acid, Mitochondrial, encoded by UCP1. PMID 20388489, 18628202, 11446442, 10428973.
- 5,8,11,14,17-Eicosapentenoic Acid [mitochondria] + H+ [inner mitochondria] -> H+ [mitochondria] + 5,8,11,14,17-Eicosapentenoic Acid [cytosol]. Transport of 5, 8, 11, 14, 17-Eicosapentenoic Acid, Mitochondrial, encoded by UCP1. PMID 20388489, 18628202, 11446442, 10428973.
- 4-androstene-3,17-dione [cytosol] + ATP [cytosol] + H2O [cytosol] -> ADP [cytosol] + H+ [cytosol] + Pi [cytosol] + 4-androstene-3,17-dione [extracellular]. Transport of Androst-4-Ene-3, 17-Dione, Extracellular, encoded by ABCB1. PMID 15290871.
- ATP [cytosol] + etiocholanolone [cytosol] + H2O [cytosol] -> ADP [cytosol] + etiocholanolone [extracellular] + H+ [cytosol] + Pi [cytosol]. Transport of 3Alpha-Hydroxy-5Beta-Androstan-17-One, Extracellular, encoded by ABCB1. PMID 15290871.
- 5alpha-androstane-3,17-dione [cytosol] + ATP [cytosol] + H2O [cytosol] -> ADP [cytosol] + H+ [cytosol] + Pi [cytosol] + 5alpha-androstane-3,17-dione [extracellular]. Transport of 5Alpha-Androstane-3, 17-Dione, Extracellular, encoded by ABCB1. PMID 15290871.
- 5alpha-androstane-3alpha,17beta-diol [cytosol] + ATP [cytosol] + H2O [cytosol] -> ADP [cytosol] + H+ [cytosol] + Pi [cytosol] + 5alpha-androstane-3alpha,17beta-diol [extracellular]. Transport of 5Alpha-Androstane-3Alpha, 17Beta-Diol, Extracellular, encoded by ABCB1. PMID 15290871.
- 2-hydroxyestradiol-17beta [cytosol] + ATP [cytosol] + H2O [cytosol] -> ADP [cytosol] + H+ [cytosol] + Pi [cytosol] + 2-hydroxyestradiol-17beta [extracellular]. Transport of 2-Hydroxyestradiol-17Beta, Extracellular, encoded by ABCB1. PMID 15290871.
- 2-methoxyestrone [cytosol] + ATP [cytosol] + H2O [cytosol] -> ADP [cytosol] + H+ [cytosol] + Pi [cytosol] + 2-methoxyestrone [extracellular]. Transport of 2-Methoxyestrone, Extracellular, encoded by ABCB1. PMID 15290871.
- 2-methoxyestradiol-17beta [cytosol] + ATP [cytosol] + H2O [cytosol] -> ADP [cytosol] + H+ [cytosol] + Pi [cytosol] + 2-methoxyestradiol-17beta [extracellular]. Transport of 2-Methoxyestradiol-17Beta, Extracellular, encoded by ABCB1. PMID 15290871.
- 21-hydroxyallopregnanolone [cytosol] + ATP [cytosol] + H2O [cytosol] -> ADP [cytosol] + H+ [cytosol] + Pi [cytosol] + 21-hydroxyallopregnanolone [extracellular]. Transport of 21-Hydroxyallopregnanolone, Extracellular, encoded by ABCB1. PMID 15290871.
- 11-deoxycortisol [cytosol] + ATP [cytosol] + H2O [cytosol] -> ADP [cytosol] + H+ [cytosol] + Pi [cytosol] + 11-deoxycortisol [extracellular]. Transport of 11-Deoxycortisol, Extracellular, encoded by ABCB1. PMID 15290871.
- 11-deoxycorticosterone [cytosol] + ATP [cytosol] + H2O [cytosol] -> ADP [cytosol] + H+ [cytosol] + Pi [cytosol] + 11-deoxycorticosterone [extracellular]. Transport of 11-Deoxycorticosterone, Extracellular, encoded by ABCB1. PMID 15290871.
- ATP [cytosol] + H2O [cytosol] + pregnenolone [cytosol] -> ADP [cytosol] + H+ [cytosol] + Pi [cytosol] + pregnenolone [extracellular]. Transport of Pregnenolone, Extracellular, encoded by ABCB1. PMID 15290871.
- allopregnanolone [cytosol] + ATP [cytosol] + H2O [cytosol] -> ADP [cytosol] + H+ [cytosol] + Pi [cytosol] + allopregnanolone [extracellular]. Transport of Allopregnanolone, Extracellular, encoded by ABCB1. PMID 15290871.
- 17alpha-hydroxyprogesterone [cytosol] + ATP [cytosol] + H2O [cytosol] -> ADP [cytosol] + H+ [cytosol] + Pi [cytosol] + 17alpha-hydroxyprogesterone [extracellular]. Transport of 17Alpha-Hydroxyprogesterone, Extracellular, encoded by ABCB1. PMID 15290871.
- 17alpha-hydroxypregnenolone [cytosol] + ATP [cytosol] + H2O [cytosol] -> ADP [cytosol] + H+ [cytosol] + Pi [cytosol] + 17alpha-hydroxypregnenolone [extracellular]. Transport of 17Alpha-Hydroxypregnenolone, Extracellular, encoded by ABCB1. PMID 15290871.
- 5alpha-pregnane-3,20-dione [cytosol] + ATP [cytosol] + H2O [cytosol] -> ADP [cytosol] + H+ [cytosol] + Pi [cytosol] + 5alpha-pregnane-3,20-dione [extracellular]. Transport of 5Alpha-Pregnane-3, 20-Dione, Extracellular, encoded by ABCB1. PMID 15290871.
- ATP [cytosol] + H2O [cytosol] + pregnenolone sulfate [cytosol] -> ADP [cytosol] + H+ [cytosol] + Pi [cytosol] + pregnenolone sulfate [extracellular]. Transport of Pregnenolone Sulfate, Extracellular, encoded by ABCB1. PMID 15290871.
- 17alpha-hydroxypregnenolone sulfate [cytosol] + ATP [cytosol] + H2O [cytosol] -> ADP [cytosol] + H+ [cytosol] + Pi [cytosol] + 17alpha-hydroxypregnenolone sulfate [extracellular]. Transport of 17Alpha-Hydroxypregnenolone Sulfate, Extracellular, encoded by ABCB1. PMID 15290871.
- D-glucarate [extracellular] <-> D-glucarate [cytosol]. Transport by Glut-5 Transporter into Extracellular Space, encoded by SLC2A5. PMID 23084044.
- 2-hydroxyphenylacetate [cytosol] + H+ [cytosol] <-> H+ [extracellular] + 2-hydroxyphenylacetate [extracellular]. 2-Hydroxyphenylacetate Proton Symport, Cytosol (EC 3.6.3.44), encoded by SLC16A1. PMID 15686408.
- N8-acetylspermidine [cytosol] <-> N8-acetylspermidine [extracellular]. N (8)-Acetylspermidinium Transport, Cytosol, encoded by SLC22A1. PMID 23851697.
- N-methylhistamine [cytosol] <-> N-methylhistamine [extracellular]. Facilitated Diffusion Through Uniport Oct1 into Extracellular Space (EC 3.6.3.44), encoded by SLC22A3. PMID 12883891, 16648665.
- N-methylsalsolinol [cytosol] <-> N-methylsalsolinol [extracellular]. Facilitated Diffusion Through Uniport Oct2 into Extracellular Space, encoded by SLC22A2. PMID 17460754.
- H+ [cytosol] + N-methylsalsolinol [cytosol] <-> H+ [extracellular] + N-methylsalsolinol [extracellular]. Transport by Pmat Transporter into Extracellular Space (EC 3.6.3.44), encoded by SLC29A4. PMID 26376205.
- salsolinol [cytosol] <-> salsolinol [extracellular]. Facilitated Diffusion Through Uniport Oct2 into Extracellular Space (EC 3.6.3.44), encoded by SLC22A2. PMID 17460754.
- H+ [extracellular] + 2-oxobutyrate [extracellular] <-> 2-oxobutyrate [cytosol] + H+ [cytosol]. Transport by Monocarboxylate Transporter-2 into Extracellular Space, encoded by SLC16A7. PMID 9786900, 17502341.
- 2-oxobutyrate [cytosol] + H+ [cytosol] -> 2-oxobutyrate [mitochondria] + H+ [mitochondria]. MAR05348, encoded by SLC16A8 or SLC16A6 or SLC16A7 or SLC16A3 or SLC16A1 or SLC16A4 or SLC16A5. PMID 12107270, 12739169, 12829793, 17245649, 18375207, 8476015, 8557697, 9786900.
- 2-oxobutyrate [mitochondria] + H+ [inner mitochondria] -> 2-oxobutyrate [cytosol] + H+ [mitochondria]. MAR05349, encoded by SLC16A8 or SLC16A6 or SLC16A7 or SLC16A3 or SLC16A1 or SLC16A4 or SLC16A5. PMID 17603022, 6240978, 7876265.
- ATP [cytosol] + H2O [cytosol] + protoporphyrin [cytosol] -> ADP [cytosol] + H+ [cytosol] + Pi [cytosol] + protoporphyrin [extracellular]. Transport by ABCg2 into Extracellular Space (EC 3.6.3.44), encoded by ABCG2. PMID 20705604.
- H+ [cytosol] + tyramine [cytosol] <-> H+ [extracellular] + tyramine [extracellular]. Tyraminium Proton Symport, Cytosol (EC 3.6.3.44), encoded by SLC29A4. PMID 16099839.
- tyramine [cytosol] <-> tyramine [extracellular]. Tyraminium Transport, Cytosol (EC 3.6.3.44), encoded by SLC22A2 or SLC22A3 or SLC22A1. PMID 16722235.
- H+ [cytosol] + tryptamine [cytosol] <-> H+ [extracellular] + tryptamine [extracellular]. Tryptaminium Transport, Cytosol, encoded by SLC29A4. PMID 16099839, 22396231.
- Na+ [extracellular] + selenomethionine [extracellular] -> Na+ [cytosol] + selenomethionine [cytosol]. Transport in via Sodium Symport into Extracellular Space, encoded by (CLTRN and SLC6A19) or (ACE2 and SLC6A19) or SLC38A1 or SLC38A2 or SLC22A5. PMID 2723818.
- 5(S)-HEPE [cytosol] + ATP [cytosol] + H2O [cytosol] -> ADP [cytosol] + H+ [cytosol] + Pi [cytosol] + 5(S)-HEPE [extracellular]. Transport (ATP-Dependent) into Extracellular Space, encoded by ABCC1 or ABCC4. PMID 18353444, 23945567.
- 5,15-DiHETE [cytosol] + ATP [cytosol] + H2O [cytosol] -> ADP [cytosol] + H+ [cytosol] + Pi [cytosol] + 5,15-DiHETE [extracellular]. Transport (ATP-Dependent) into Extracellular Space (EC 3.6.3.44), encoded by ABCC1 or ABCC4. PMID 18353444, 23945567.
- 15-deoxy-prostaglandin J2 [cytosol] + ATP [cytosol] + H2O [cytosol] -> ADP [cytosol] + H+ [cytosol] + Pi [cytosol] + 15-deoxy-prostaglandin J2 [extracellular]. Transport (ATP-Dependent) into Extracellular Space, encoded by ABCC1 or ABCC4. PMID 12835412, 18353444.
- 11-dehydro-thromboxane B2 [cytosol] + ATP [cytosol] + H2O [cytosol] -> ADP [cytosol] + H+ [cytosol] + Pi [cytosol] + 11-dehydro-thromboxane B2 [extracellular]. Transport (ATP-Dependent) into Extracellular Space (EC 3.6.3.44), encoded by ABCC1 or ABCC4. PMID 12835412, 18353444.
- quinonoid dihydrobiopterin [extracellular] <-> quinonoid dihydrobiopterin [cytosol]. Transport by Ent1/Ent2 into Extracellular Space, encoded by SLC29A1 or SLC29A2. PMID 20956085.
- ATP [cytosol] + H2O [cytosol] + sphingosine-1-phosphate [cytosol] -> ADP [cytosol] + H+ [cytosol] + Pi [cytosol] + sphingosine-1-phosphate [extracellular]. Export Mediated by ATP Binding Cassette (ABC) Transporters (EC 3.6.3.44), encoded by ABCC1 or ABCA1.
- 1,3-diaminopropane [cytosol] <-> 1,3-diaminopropane [extracellular]. Facilitated Diffusion Through Uniport Octs Transporters into Extracellular Space, encoded by SLC22A2 or SLC22A3 or SLC22A1. PMID 23458604, 21128598.
- Na+ [extracellular] + hexadecenoylcarnitine(9) [extracellular] -> hexadecenoylcarnitine(9) [cytosol] + Na+ [cytosol]. Uptake via Octn2 Transporter into Extracellular Space, encoded by SLC1A5 or SLC22A5. PMID 9685390, 11306651.
- 3,4-dihydroxyphenylacetate [cytosol] <-> 3,4-dihydroxyphenylacetate [extracellular]. (3, 4-Dihydroxyphenyl)Acetate (Dopac) Transport, Cytosol, encoded by SLC22A8 or SLC22A6. PMID 14737013.
- 3,4-dihydroxymandelate [cytosol] <-> 3,4-dihydroxymandelate [extracellular]. 3, 4-Dihydroxymandelate Transport, Cytosol, encoded by SLC22A8 or SLC22A6. PMID 14737013.
- 5-methoxytryptophol [cytosol] <-> 5-methoxytryptophol [extracellular]. 5-Methoxytryptophol Transport, Cytosol, encoded by SLC22A8 or SLC22A6. PMID 14737013.
- calcitriol [extracellular] -> calcitriol [cytosol]. Transport As Vitamin D, encoded by NPC1L1 or SCARB1 or CD36.
- D-ornithine [peroxisome] + H+ [cytosol] <-> D-ornithine [cytosol] + H+ [peroxisome]. Transport of Ornithine, Peroxisomal, no gene assigned. PMID 12807890.
- D-ornithine [cytosol] + H+ [extracellular] <-> D-ornithine [extracellular] + H+ [cytosol]. Transport of Ornithine, Extracellular Space, no gene assigned. PMID 12807890.
- 16alpha-hydroxydehydroepiandrosterone [endoplasmic reticulum] + ATP [cytosol] + H2O [cytosol] -> ADP [cytosol] + H+ [cytosol] + Pi [cytosol] + 16alpha-hydroxydehydroepiandrosterone [cytosol]. Transport of 16Alpha-Hydroxydehydroepiandrosterone, Endoplasmatic Reticulum, no gene assigned. PMID 15290871.
- ATP [cytosol] + H2O [cytosol] + 16alpha-hydroxydehydroepiandrosterone [cytosol] -> ADP [cytosol] + H+ [cytosol] + Pi [cytosol] + 16alpha-hydroxydehydroepiandrosterone [extracellular]. Transport of 16Alpha-Hydroxydehydroepiandrosterone, Extracellular, encoded by ABCB1. PMID 15290871.
- aminoacetone [extracellular] <-> aminoacetone [cytosol]. Assumed Passive Diffusion into Extracellular Space, no gene assigned.
- cocaine [extracellular] <-> cocaine [cytosol]. Transport of Cocaine, no gene assigned.
- cocaine [cytosol] <-> cocaine [endoplasmic reticulum]. Transport of Cocaine, Endoplasmic Reticulum, no gene assigned.
- ATP [cytosol] + H2O [cytosol] + Dopamine-4-O-Glucuronide [cytosol] -> ADP [cytosol] + H+ [cytosol] + Pi [cytosol] + Dopamine-4-O-Glucuronide [extracellular]. Dopamine 4-O-Glucuronide Transport (EC 3.6.3.44), encoded by ABCC1.
- ATP [cytosol] + H2O [cytosol] + Dopamine-3-O-Glucuronide [cytosol] -> ADP [cytosol] + H+ [cytosol] + Pi [cytosol] + Dopamine-3-O-Glucuronide [extracellular]. Dopamine 3-O-Glucuronide Transport (EC 3.6.3.44), encoded by ABCC1. PMID 8640791.
- 5-S-glutathionyl-L-dopa [cytosol] + ATP [cytosol] + H2O [cytosol] -> ADP [cytosol] + H+ [cytosol] + Pi [cytosol] + 5-S-glutathionyl-L-dopa [extracellular]. Transport of 5-S-Glutathionyl-L-Dopa (EC 3.6.3.44), encoded by RALBP1 or ABCC1. PMID 9164836.